One subsystem of AGORA2 Enterococcus faecalis B2949, a genome-scale metabolic model of Enterococcus faecalis B2949, version 2.01: 17 reactions and 23 genes.

1. acetaldehyde dehydrogenase (acetylating), EC 1.2.1.10
   Acetaldehyde + CoA + NAD+ <-> Acetyl-CoA + H+ + NADH  (cytosol)
   Genes: SOU_RS11770 or SOU_RS08180

2. Acetyl-CoA:carbon-dioxide ligase (ADP-forming), EC 6.4.1.2
   Acetyl-CoA + Carboxybiotin-carboxyl-carrier protein -> Holocarboxylase (biotin covalent bound to Lys residue of apoC) + Malonyl-CoA  (cytosol)
   Genes: SOU_RS17270 and SOU_RS17265

3. Pyruvate-flavodoxin oxidoreductase (EC 1.2.7.-), EC 1.2.7.1
   Acetyl-CoA + CO2 + Reduced ferredoxin <-> CoA + Oxidized ferredoxin + H+ + Pyruvate  (cytosol)
   Genes: SOU_RS15790 or SOU_RS14320

4. pyruvate formate lyase, EC 2.3.1.54
   CoA + Pyruvate -> Acetyl-CoA + Formate  (cytosol)
   Genes: SOU_RS11715 or SOU_RS11710

5. phosphotransacetylase, EC 2.3.1.8
   Acetyl-CoA + phosphate <-> Acetyl phosphate + CoA  (cytosol)
   Genes: SOU_RS08425

6. acetate kinase, EC 2.7.2.1
   Acetate + ATP <-> Acetyl phosphate + ADP  (cytosol)
   Genes: SOU_RS13445

7. alcohol dehydrogenase (glycerol), EC 1.1.1.1
   D-Glyceraldehyde + H+ + NADH <-> Glycerol + NAD+  (cytosol)
   Genes: SOU_RS12710 or SOU_RS08180 or SOU_RS11815

8. alcohol dehydrogenase (butanol), EC 1.1.1.-
   butanol + NAD+ <-> Butanal + H+ + NADH  (cytosol)
   Genes: unknown gene and SOU_RS04780

9. Dihydroxyacetone phosphotransferase, EC 2.7.1.121
   glycerone + Phosphoenolpyruvate -> Dihydroxyacetone phosphate + Pyruvate  (cytosol)
   Genes: SOU_RS10500 or SOU_RS10500 or SOU_RS10510 or SOU_RS10505

10. Methylglyoxal Synthase, EC 4.2.3.3
   Dihydroxyacetone phosphate -> methylglyoxal + phosphate  (cytosol)
   Genes: SOU_RS08375

11. Lactoylglutathione Lyase, EC 4.4.1.5
   Reduced glutathione + methylglyoxal -> (R)-S-lactoylglutathionate(1-)  (cytosol)
   Genes: SOU_RS09420

12. Hydroxyacylglutathione Hydrolase, EC 3.1.2.6
   H2O + (R)-S-lactoylglutathionate(1-) -> Reduced glutathione + H+ + D-lactate  (cytosol)
   Genes: SOU_RS15360

13. Lactaldehyde Dehydrogenase, EC 1.2.1.22
   H2O + (S)-lactaldehyde + NAD+ -> 2 H+ + L-lactate + NADH  (cytosol)
   Genes: SOU_RS05060

14. L-Lactate dehydrogenase, irreversible
   2 Ferricytochrome c + L-lactate -> 2 Ferrocytochrome C + 2 H+ + Pyruvate  (cytosol)
   Genes: SOU_RS05065 or SOU_RS06965

15. L-Lactate dehydrogenase (ubiquinone), EC 1.1.2.3
   L-lactate + Ubiquinone-8 -> Pyruvate + Ubiquinol-8  (cytosol)
   Genes: SOU_RS05065 or SOU_RS06965

16. L-Lactate dehydrogenase (menaquinone), EC 1.1.2.3
   L-lactate + Menaquinone 8 -> Menaquinol 8 + Pyruvate  (cytosol)
   Genes: SOU_RS05065 or SOU_RS06965

17. Malic Enzyme (NADP), EC 1.1.1.40
   L-malate + NADP+ -> CO2 + NADPH + Pyruvate  (cytosol)
   Genes: SOU_RS09745

Subsystem: Pyruvate metabolism